ceramide and sphingolipid recycling and degradation (yeast) in Roseicyclus elongatus
Subsystem of Roseibacterium-elongatum (paromita98/RECONSTRUCTION-OF-GENOME-SCALE-METABOLIC-MODEL), a genome-scale metabolic model of Roseicyclus elongatus. It holds 56 reactions and 11 genes.

- H2O + NADP + 2,5-Dioxopentanoate <-> 2 H+ + 2-Oxoglutarate + NADPH in the cytosol. 2,5-dioxopentanoate:NADP+ 5-oxidoreductase (EC 1.2.1.3, 1.1.1.70), encoded by NZ_CP004372_1_1262271_1260901 or NZ_CP004372_1_2198519_2197092 or NZ_CP004372_1_3537424_3536006 or NZ_CP004372_1_561584_560139 or NZ_CP004372_1_776110_774680.
- H2O + NAD + Acetaldehyde -> 2 H+ + NADH + Acetate in the cytosol. Acetaldehyde:NAD+ oxidoreductase (EC 1.2.1.3, 1.1.1.70), encoded by NZ_CP004372_1_1262271_1260901 or NZ_CP004372_1_1632638_1631514 or NZ_CP004372_1_2198519_2197092 or NZ_CP004372_1_3537424_3536006 or NZ_CP004372_1_561584_560139 or NZ_CP004372_1_776110_774680.
- 2 H+ + NADH + beta-Alanine <-> H2O + NAD + 3-Aminopropanal in the cytosol. 3-aminopropanal:NAD+ oxidoreductase (EC 1.2.1.3, 1.1.1.70), encoded by NZ_CP004372_1_1262271_1260901 or NZ_CP004372_1_1632638_1631514 or NZ_CP004372_1_2198519_2197092 or NZ_CP004372_1_3537424_3536006 or NZ_CP004372_1_561584_560139 or NZ_CP004372_1_776110_774680.
- ATP + CoA + Butyrate -> PPi + H+ + AMP + Butyryl-CoA in the cytosol. Butanoate:CoA ligase (AMP-forming) (EC 6.2.1.3), encoded by NZ_CP004372_1_176448_174988.
- ATP + CoA + Palmitate -> PPi + H+ + AMP + Palmitoyl-CoA in the cytosol. Palmitate:CoA ligase (AMP-forming) (EC 6.2.1.3), encoded by NZ_CP004372_1_176448_174988.
- H2O + NAD + D-Glyceraldehyde -> 2 H+ + NADH + Glycerate in the cytosol. D-Glyceraldehyde:NAD+ oxidoreductase (EC 1.2.1.3, 1.1.1.70), encoded by NZ_CP004372_1_1262271_1260901 or NZ_CP004372_1_2198519_2197092 or NZ_CP004372_1_3537424_3536006 or NZ_CP004372_1_561584_560139 or NZ_CP004372_1_776110_774680.
- H2O + NADP + 4-Aminobutanal -> 2 H+ + NADPH + GABA in the cytosol. 4-Aminobutyraldehyde:NAD+ oxidoreductase (EC 1.2.1.3, 1.1.1.70), encoded by NZ_CP004372_1_1262271_1260901 or NZ_CP004372_1_2198519_2197092 or NZ_CP004372_1_3537424_3536006 or NZ_CP004372_1_561584_560139 or NZ_CP004372_1_776110_774680.
- H2O + NAD + 4-Aminobutanal -> 2 H+ + NADH + GABA in the cytosol. 4-aminobutanal:NAD+ 1-oxidoreductase (EC 1.2.1.3, 1.1.1.70), encoded by NZ_CP004372_1_1262271_1260901 or NZ_CP004372_1_2198519_2197092 or NZ_CP004372_1_3537424_3536006 or NZ_CP004372_1_561584_560139 or NZ_CP004372_1_776110_774680.
- H2O + NAD + Indoleacetaldehyde <-> 2 H+ + NADH + Indoleacetate in the cytosol. Indole-3-acetaldehyde:NAD+ oxidoreductase (EC 1.2.1.3, 1.1.1.70), encoded by NZ_CP004372_1_1262271_1260901 or NZ_CP004372_1_2198519_2197092 or NZ_CP004372_1_3537424_3536006 or NZ_CP004372_1_561584_560139 or NZ_CP004372_1_776110_774680.
- H2O + NAD + 2-Propyn-1-al <-> 2 H+ + NADH + Propynoate in the cytosol. 2-Propyn-1-al:NAD+ oxidoreductase (EC 1.2.1.3, 1.1.1.70), encoded by NZ_CP004372_1_1262271_1260901 or NZ_CP004372_1_2198519_2197092 or NZ_CP004372_1_3537424_3536006 or NZ_CP004372_1_561584_560139 or NZ_CP004372_1_776110_774680.
- 2 H2O + NAD + Glucurone -> 3 H+ + NADH + D-Glucarate in the cytosol. D-Glucuronolactone:NAD+ oxidoreductase (EC 1.2.1.3, 1.1.1.70), encoded by NZ_CP004372_1_1262271_1260901 or NZ_CP004372_1_2198519_2197092 or NZ_CP004372_1_3537424_3536006 or NZ_CP004372_1_561584_560139 or NZ_CP004372_1_776110_774680.
- H2O + NAD + 4-Trimethylammoniobutanal <-> 2 H+ + NADH + gamma-butyrobetaine in the cytosol. 4-Trimethylammoniobutanal:NAD+ 1-oxidoreductase (EC 1.2.1.47), encoded by NZ_CP004372_1_1262271_1260901 or NZ_CP004372_1_1632611_1631493 or NZ_CP004372_1_2198498_2197077 or NZ_CP004372_1_3537403_3535997 or NZ_CP004372_1_561584_560139 or NZ_CP004372_1_776110_774680.
- H2O + NAD + Protocatechuatealdehyde <-> 2 H+ + NADH + Homoprotocatechuate in the cytosol. 3,4-Dihydroxyphenylacetaldehyde:NAD+ oxidoreductase (EC 1.2.1.3, 1.1.1.70), encoded by NZ_CP004372_1_1262271_1260901 or NZ_CP004372_1_1632638_1631514 or NZ_CP004372_1_2198519_2197092 or NZ_CP004372_1_3537424_3536006 or NZ_CP004372_1_561590_560148 or NZ_CP004372_1_776110_774680.
- H2O + NAD + 3-Oxo-2-methylpropanoate <-> 2 H+ + NADH + Methylmalonate in the cytosol. (S)-Methylmalonate semialdehyde:NAD+ oxidoreductase (EC 1.2.1.3, 1.1.1.70), encoded by NZ_CP004372_1_1262271_1260901 or NZ_CP004372_1_2198519_2197092 or NZ_CP004372_1_3537424_3536006 or NZ_CP004372_1_561584_560139 or NZ_CP004372_1_776110_774680.
- H2O + NAD + Imidazole acetaldehyde <-> 2 H+ + NADH + 4-Imidazoleacetate in the cytosol. Imidazole acetaldehyde:NAD+ oxidoreductase (EC 1.2.1.3, 1.1.1.70), encoded by NZ_CP004372_1_1262271_1260901 or NZ_CP004372_1_2198519_2197092 or NZ_CP004372_1_3537424_3536006 or NZ_CP004372_1_561584_560139 or NZ_CP004372_1_776110_774680.
- H2O + NAD + 3alpha,7alpha-Dihydroxy-5beta-cholestan-26-al <-> 2 H+ + NADH + 3alpha,7alpha-Dihydroxy-5beta-cholestanate in the cytosol. 3alpha,7alpha-Dihydroxy-5beta-cholestan-26-al:NAD+ oxidoreductase (EC 1.2.1.3, 1.1.1.70), encoded by NZ_CP004372_1_1262271_1260901 or NZ_CP004372_1_2198519_2197092 or NZ_CP004372_1_3537424_3536006 or NZ_CP004372_1_561584_560139 or NZ_CP004372_1_776110_774680.
- H2O + NAD + 3,4-Dihydroxymandelaldehyde <-> 2 H+ + NADH + Dihydroxymandelic acid in the cytosol. 3,4-Dihydroxymandelaldehyde:NAD+ oxidoreductase (EC 1.2.1.3, 1.1.1.70), encoded by NZ_CP004372_1_1262271_1260901 or NZ_CP004372_1_1632638_1631514 or NZ_CP004372_1_2198519_2197092 or NZ_CP004372_1_3537424_3536006 or NZ_CP004372_1_561584_560139 or NZ_CP004372_1_776110_774680.
- H2O + NAD + 3-Methoxy-4-hydroxyphenylglycolaldehyde <-> 2 H+ + NADH + Vanillylmandelic acid in the cytosol. 3-Methoxy-4-hydroxyphenylglycolaldehyde:NAD+ oxidoreductase (EC 1.2.1.3, 1.1.1.70), encoded by NZ_CP004372_1_1262271_1260901 or NZ_CP004372_1_1632638_1631514 or NZ_CP004372_1_2198519_2197092 or NZ_CP004372_1_3537424_3536006 or NZ_CP004372_1_561584_560139 or NZ_CP004372_1_776110_774680.
- H2O + NAD + 5-Hydroxyindoleacetaldehyde <-> 2 H+ + NADH + 5-Hydroxyindoleacetate in the cytosol. 5-Hydroxyindoleacetaldehyde:NAD+ oxidoreductase (EC 1.2.1.3, 1.1.1.70), encoded by NZ_CP004372_1_1262271_1260901 or NZ_CP004372_1_2198519_2197092 or NZ_CP004372_1_3537424_3536006 or NZ_CP004372_1_561584_560139 or NZ_CP004372_1_776110_774680.
- H2O + NAD + N4-Acetylaminobutanal <-> 2 H+ + NADH + 4-Acetamidobutanoate in the cytosol. N4-Acetylaminobutanal:NAD+ oxidoreductase (EC 1.2.1.3, 1.1.1.70), encoded by NZ_CP004372_1_1262271_1260901 or NZ_CP004372_1_2198519_2197092 or NZ_CP004372_1_3537424_3536006 or NZ_CP004372_1_561584_560139 or NZ_CP004372_1_776110_774680.
- H2O + NAD + 2-Chloroethanal <-> 2 H+ + NADH + Chloroacetic acid in the cytosol. Chloroacetaldehyde:NAD+ oxidoreductase (EC 1.2.1.3, 1.1.1.70), encoded by NZ_CP004372_1_1262271_1260901 or NZ_CP004372_1_2198519_2197092 or NZ_CP004372_1_3537424_3536006 or NZ_CP004372_1_561584_560139 or NZ_CP004372_1_776110_774680.
- H2O + NAD + Perillaldehyde <-> 2 H+ + NADH + Perillic acid in the cytosol. Aldehyde:NAD+ oxidoreductase (EC 1.2.1.3, 1.1.1.70), encoded by NZ_CP004372_1_1262271_1260901 or NZ_CP004372_1_2198519_2197092 or NZ_CP004372_1_3537424_3536006 or NZ_CP004372_1_561584_560139 or NZ_CP004372_1_776110_774680.
- ATP + CoA + fa1 -> PPi + AMP + fa1coa in the cytosol. FACOAL140(ISO) (EC 6.2.1.3), encoded by NZ_CP004372_1_176448_174988.
- ATP + CoA + fa4 -> PPi + AMP + fa4coa in the cytosol. FACOAL150(anteiso) (EC 6.2.1.3), encoded by NZ_CP004372_1_176448_174988.
- ATP + CoA + fa3 -> PPi + AMP + fa3coa in the cytosol. FACOAL150(ISO) (EC 6.2.1.3), encoded by NZ_CP004372_1_176448_174988.
- ATP + CoA + fa6 -> PPi + AMP + fa6coa in the cytosol. FACOAL160(ISO) (EC 6.2.1.3), encoded by NZ_CP004372_1_176448_174988.
- ATP + CoA + fa12 -> PPi + AMP + fa12coa in the cytosol. FACOAL170(anteiso) (EC 6.2.1.3), encoded by NZ_CP004372_1_176448_174988.
- ATP + CoA + fa11 -> PPi + AMP + fa11coa in the cytosol. FACOAL170(ISO) (EC 6.2.1.3), encoded by NZ_CP004372_1_176448_174988.
- ATP + CoA + Myristic acid -> PPi + H+ + AMP + Myristoyl-CoA in the cytosol. acyl-coenzyme A ligase (EC 6.2.1.3), encoded by NZ_CP004372_1_176448_174988.
- ATP [cytosol] + CoA [cytosol] + H+ [extracellular space] + Decanoate [extracellular space] -> PPi [cytosol] + 2 H+ [cytosol] + AMP [cytosol] + Decanoyl-CoA [cytosol]. fatty-acid-CoA ligase (decanoate transport via vectoral Co-A coupling) (EC 6.2.1.3), encoded by NZ_CP004372_1_176448_174988.
- ATP [cytosol] + CoA [cytosol] + H+ [extracellular space] + ddca [extracellular space] -> PPi [cytosol] + 2 H+ [cytosol] + AMP [cytosol] + Lauroyl-CoA [cytosol]. fatty-acid-CoA ligase (dodecanoate transport via vectoral Co-A coupling) (EC 6.2.1.3), encoded by NZ_CP004372_1_176448_174988.
- ATP [cytosol] + CoA [cytosol] + H+ [extracellular space] + Myristic acid [extracellular space] -> PPi [cytosol] + 2 H+ [cytosol] + AMP [cytosol] + Myristoyl-CoA [cytosol]. fatty-acid-CoA ligase (tetradecanoate transport via vectoral Co-A coupling) (EC 6.2.1.3), encoded by NZ_CP004372_1_176448_174988.
- ATP [cytosol] + CoA [cytosol] + H+ [extracellular space] + tetradecenoate [extracellular space] -> PPi [cytosol] + H+ [cytosol] + AMP [cytosol] + Tetradecenoyl-CoA [cytosol]. fatty-acid-CoA ligase (tetradecenoate transport via vectoral Co-A coupling) (EC 6.2.1.3), encoded by NZ_CP004372_1_176448_174988.
- ATP [cytosol] + CoA [cytosol] + H+ [extracellular space] + Palmitate [extracellular space] -> PPi [cytosol] + 2 H+ [cytosol] + AMP [cytosol] + Palmitoyl-CoA [cytosol]. fatty-acid-CoA ligase (hexadecanoate transport via vectoral Co-A coupling) (EC 6.2.1.3), encoded by NZ_CP004372_1_176448_174988.
- ATP [cytosol] + CoA [cytosol] + H+ [extracellular space] + hexadecenoate [extracellular space] -> PPi [cytosol] + H+ [cytosol] + AMP [cytosol] + Hexadecenoyl-CoA [cytosol]. fatty-acid-CoA ligase (hexadecenoate transport via vectoral Co-A coupling) (EC 6.2.1.3), encoded by NZ_CP004372_1_176448_174988.
- ATP [cytosol] + CoA [cytosol] + H+ [extracellular space] + ocdca [extracellular space] -> PPi [cytosol] + 2 H+ [cytosol] + AMP [cytosol] + strcoa [cytosol]. fatty-acid-CoA ligase (octadecanoate transport via vectoral Co-A coupling) (EC 6.2.1.3), encoded by NZ_CP004372_1_176448_174988.
- ATP [cytosol] + CoA [cytosol] + H+ [extracellular space] + octadecenoate [extracellular space] -> PPi [cytosol] + H+ [cytosol] + AMP [cytosol] + Octadecenoyl-CoA [cytosol]. fatty-acid-CoA ligase (octadecenoate transport via vectoral Co-A coupling) (EC 6.2.1.3), encoded by NZ_CP004372_1_176448_174988.
- ATP [cytosol] + CoA [cytosol] + H+ [extracellular space] + Hexanoate [extracellular space] -> PPi [cytosol] + 2 H+ [cytosol] + AMP [cytosol] + Hexanoyl-CoA [cytosol]. fatty-acid-CoA ligase (hexanoate transport via vectoral Co-A coupling) (EC 6.2.1.3), encoded by NZ_CP004372_1_176448_174988.
- ATP [cytosol] + CoA [cytosol] + H+ [extracellular space] + octanoate [extracellular space] -> PPi [cytosol] + 2 H+ [cytosol] + AMP [cytosol] + Octanoyl-CoA [cytosol]. fatty-acid-CoA ligase (octanoate transport via vectoral Co-A coupling) (EC 6.2.1.3), encoded by NZ_CP004372_1_176448_174988.
- ATP + CoA + octadecynoate -> PPi + AMP + Octadecynoyl-CoA in the cytosol. fatty-acid--CoA ligase (octadecynoate) (EC 6.2.1.3), encoded by NZ_CP004372_1_176448_174988.
- ATP + CoA + ocdca -> PPi + H+ + AMP + strcoa in the cytosol. acyl-coenzyme A ligase (EC 6.2.1.3), encoded by NZ_CP004372_1_176448_174988.
- ATP + CoA + ddca -> PPi + H+ + AMP + Lauroyl-CoA in the cytosol. acyl-coenzyme A ligase (EC 6.2.1.3), encoded by NZ_CP004372_1_176448_174988.
- ATP + CoA + Decanoate -> PPi + H+ + AMP + Decanoyl-CoA in the cytosol. fatty-acid--CoA ligase (decanoate), peroxisomal (EC 6.2.1.3), encoded by NZ_CP004372_1_176448_174988.
- H2O + NAD + octanal <-> 2 H+ + NADH + octanoate in the cytosol. 1-octanal dehydrogenase (NAD+) (EC 1.2.1.3, 1.1.1.70), encoded by NZ_CP004372_1_1262271_1260901 or NZ_CP004372_1_2198519_2197092 or NZ_CP004372_1_3537424_3536006 or NZ_CP004372_1_561584_560139 or NZ_CP004372_1_776110_774680.
- ATP + CoA + octanoate -> PPi + H+ + AMP + Octanoyl-CoA in the cytosol. octanoyl-CoA ligase (EC 6.2.1.3), encoded by NZ_CP004372_1_176448_174988.
- H2O + NAD + 1-Octanal <-> 2 H+ + NADH + octanoate in the cytosol. fatty aldehyde dehydrogenase (EC 1.2.1.3, 1.1.1.70), encoded by NZ_CP004372_1_1262271_1260901 or NZ_CP004372_1_2198519_2197092 or NZ_CP004372_1_3537424_3536006 or NZ_CP004372_1_561584_560139 or NZ_CP004372_1_776110_774680.
- ATP + CoA + Fatty acid (Iso-C16:1) <-> PPi + H+ + AMP + Iso-C16:1 CoA in the cytosol. fatty-acid--CoA ligase (Iso-C16:1) (EC 6.2.1.3), encoded by NZ_CP004372_1_176448_174988.
- ATP + CoA + Fatty acid (Anteiso-C17:1) <-> PPi + H+ + AMP + Anteiso-C17:1 CoA in the cytosol. fatty-acid--CoA ligase (anteiso-C17:1) (EC 6.2.1.3), encoded by NZ_CP004372_1_176448_174988.
- ATP + CoA + Fatty acid (Iso-C17:1) <-> PPi + H+ + AMP + Iso-C17:1 CoA in the cytosol. fatty-acid--CoA ligase (Iso-C17:1) (EC 6.2.1.3), encoded by NZ_CP004372_1_176448_174988.
- ATP + CoA + fa1 -> PPi + AMP + Iso-C14:0 CoA in the cytosol. fatty-acid--CoA ligase (Iso-C14:0) (EC 6.2.1.3), encoded by NZ_CP004372_1_176448_174988.
- ATP + CoA + fa4 -> PPi + AMP + Anteiso-C15:0 CoA in the cytosol. fatty-acid--CoA ligase (anteiso-C15:0) (EC 6.2.1.3), encoded by NZ_CP004372_1_176448_174988.
- ATP + CoA + fa3 -> PPi + AMP + Iso-C15:0 CoA in the cytosol. fatty-acid--CoA ligase (Iso-C15:0) (EC 6.2.1.3), encoded by NZ_CP004372_1_176448_174988.
- ATP + CoA + fa6 -> PPi + AMP + Iso-C16:0 CoA in the cytosol. fatty-acid--CoA ligase (Iso-C16:0) (EC 6.2.1.3), encoded by NZ_CP004372_1_176448_174988.
- ATP + CoA + fa11 -> PPi + AMP + Iso-C17:0 CoA in the cytosol. fatty-acid--CoA ligase (Iso-C17:0) (EC 6.2.1.3), encoded by NZ_CP004372_1_176448_174988.
- ATP + CoA + Oleate -> PPi + H+ + AMP + cis-octadec-9-enoyl-coa in the cytosol. acyl coa transferase (c18:1(c9)) (EC 6.2.1.3), encoded by NZ_CP004372_1_176448_174988.
- H2O + NAD + 3-Butyn-1-al <-> 2 H+ + NADH + 3-Butynoate in the cytosol. 3-Butyn-1-al:NAD+ oxidoreductase (EC 1.2.1.3, 1.1.1.70), encoded by NZ_CP004372_1_1262271_1260901 or NZ_CP004372_1_2198519_2197092 or NZ_CP004372_1_3537424_3536006 or NZ_CP004372_1_561584_560139 or NZ_CP004372_1_776110_774680.

Genes: NZ_CP004372_1_1262271_1260901, NZ_CP004372_1_2198519_2197092, NZ_CP004372_1_3537424_3536006, NZ_CP004372_1_561584_560139, NZ_CP004372_1_776110_774680, NZ_CP004372_1_1632638_1631514, NZ_CP004372_1_176448_174988, NZ_CP004372_1_1632611_1631493, NZ_CP004372_1_2198498_2197077, NZ_CP004372_1_3537403_3535997, NZ_CP004372_1_561590_560148